One subsystem of Lactobacillus fermentum strain LfQi6 (Tjmoutinho/Lactobacillus), a genome-scale metabolic model of Limosilactobacillus fermentum: 44 reactions and 46 genes.
The model file names no subsystems; reactions are grouped by the subsystem or pathway that their identifiers have in BiGG, VMH, KEGG or MetaCyc, so a group may be only a fragment of its pathway.

1. ATP phosphohydrolase (protein-secreting), EC 3.6.1.15, 3.6.1.3, 3.6.1.5
   H2O + ATP => ADP + Phosphate + H+  (cytosol)
   Genes: 1613__SBML_DOT SBML_DOT__peg_._1625 or 1613__SBML_DOT SBML_DOT__peg_._686

2. guanosine-3',5'-bis(diphosphate) 3'-diphosphohydrolase, EC 3.1.7.2
   H2O + Guanosine 3',5'-bis(diphosphate) => PPi + GDP  (cytosol)
   Genes: 1613__SBML_DOT SBML_DOT__peg_._1219

3. ATP:AMP phosphotransferase, EC 2.7.4.3
   ATP + AMP + H+ <=> 2 ADP  (cytosol)
   Genes: 1613__SBML_DOT SBML_DOT__peg_._465

4. 2'-Deoxyguanosine 5'-triphosphate:oxydized-thioredoxin 2'-oxidoreductase, EC 1.17.4.2
   GTP + trdrd => H2O + dGTP + trdox  (cytosol)
   Genes: 1613__SBML_DOT SBML_DOT__peg_._297

5. ATP:dGDP phosphotransferase, EC 2.7.4.6
   ATP + dGDP <=> ADP + dGTP  (cytosol)
   Genes: 1613__SBML_DOT SBML_DOT__peg_._1819

6. ATP:deoxyguanosine 5'-phosphotransferase, EC 2.7.1.113
   ATP + Deoxyguanosine <=> ADP + H+ + dGMP  (cytosol)
   Genes: ((1613__SBML_DOT SBML_DOT__peg_._261 or 1613__SBML_DOT SBML_DOT__peg_._509) and (1613__SBML_DOT SBML_DOT__peg_._261 or 1613__SBML_DOT SBML_DOT__peg_._509)) or (1613__SBML_DOT SBML_DOT__peg_._261 or 1613__SBML_DOT SBML_DOT__peg_._509)

7. ATP:(d)GMP phosphotransferase, EC 2.7.4.12, 2.7.4.8
   ATP + H+ + dGMP <=> ADP + dGDP  (cytosol)
   Genes: 1613__SBML_DOT SBML_DOT__peg_._164 or 1613__SBML_DOT SBML_DOT__peg_._164

8. Adenosine ribohydrolase, EC 3.2.2.1, 3.2.2.7, 3.2.2.8
   H2O + Adenosine <=> D-Ribose + Adenine  (cytosol)
   Genes: 1613__SBML_DOT SBML_DOT__peg_._749

9. Xanthosine ribohydrolase, EC 3.2.2.1, 3.2.2.8
   H2O + Xanthosine <=> D-Ribose + XAN  (cytosol)
   Genes: 1613__SBML_DOT SBML_DOT__peg_._749

10. Inosine ribohydrolase, EC 3.2.2.1, 3.2.2.2, 3.2.2.8
   H2O + Inosine <=> D-Ribose + HYXN  (cytosol)
   Genes: 1613__SBML_DOT SBML_DOT__peg_._749

11. Guanosine ribohydrolase, EC 3.2.2.1, 3.2.2.8
   H2O + Guanosine <=> D-Ribose + Guanine  (cytosol)
   Genes: 1613__SBML_DOT SBML_DOT__peg_._749

12. GMP:diphosphate 5-phospho-alpha-D-ribosyltransferase, EC 2.4.2.22, 2.4.2.7, 2.4.2.8
   PRPP + Guanine => PPi + H+ + GMP  (cytosol)
   Genes: 1613__SBML_DOT SBML_DOT__peg_._1582

13. inosine-5'-phosphate:NADP+ oxidoreductase (aminating), EC 1.6.6.8, 1.7.1.7
   NADPH + 2 H+ + GMP => NADP + NH3 + IMP  (cytosol)
   Genes: 1613__SBML_DOT SBML_DOT__peg_._909

14. IMP:L-aspartate ligase (GDP-forming), EC 6.3.4.4
   GTP + L-Aspartate + IMP => Phosphate + GDP + 2 H+ + Adenylosuccinate  (cytosol)
   Genes: 1613__SBML_DOT SBML_DOT__peg_._910

15. N6-(1,2-dicarboxyethyl)AMP AMP-lyase (fumarate-forming), EC 4.3.2.2
   Adenylosuccinate <=> AMP + Fumarate  (cytosol)
   Genes: 1613__SBML_DOT SBML_DOT__peg_._840 or 1613__SBML_DOT SBML_DOT__peg_._840

16. 1-(5'-Phosphoribosyl)-5-amino-4-(N-succinocarboxamide)-imidazole AMP-lyase, EC 4.3.2.2
   SAICAR <=> H+ + Fumarate + AICAR  (cytosol)
   Genes: 1613__SBML_DOT SBML_DOT__peg_._840 or 1613__SBML_DOT SBML_DOT__peg_._840

17. 10-Formyltetrahydrofolate:5'-phosphoribosyl-5-amino-4-imidazolecarboxamide formyltransferase, EC 2.1.2.3
   10-Formyltetrahydrofolate + AICAR <=> Tetrahydrofolate + FAICAR  (cytosol)
   Genes: 1613__SBML_DOT SBML_DOT__peg_._829 and 1613__SBML_DOT SBML_DOT__peg_._829

18. 10-Formyltetrahydrofolate:5'-phosphoribosylglycinamide formyltransferase, EC 2.1.2.2
   10-Formyltetrahydrofolate + GAR <=> H+ + Tetrahydrofolate + N-Formyl-GAR  (cytosol)
   Genes: 1613__SBML_DOT SBML_DOT__peg_._830 or 1613__SBML_DOT SBML_DOT__peg_._830

19. 5'-Phosphoribosylformylglycinamide:L-glutamine amido-ligase (ADP-forming), EC 6.3.5.3
   H2O + ATP + L-Glutamine + N-Formyl-GAR => ADP + Phosphate + L-Glutamate + H+ + 5'-Phosphoribosylformylglycinamidine  (cytosol)
   Genes: 1613__SBML_DOT SBML_DOT__peg_._834 and 1613__SBML_DOT SBML_DOT__peg_._835 and 1613__SBML_DOT SBML_DOT__peg_._836

20. 2-(Formamido)-N1-(5-phosphoribosyl)acetamidine cyclo-ligase (ADP-forming), EC 6.3.3.1
   ATP + 5'-Phosphoribosylformylglycinamidine <=> ADP + Phosphate + H+ + AIR  (cytosol)
   Genes: (1613__SBML_DOT SBML_DOT__peg_._831 or 1613__SBML_DOT SBML_DOT__peg_._832) or (1613__SBML_DOT SBML_DOT__peg_._831 or 1613__SBML_DOT SBML_DOT__peg_._832)

21. IMP 1,2-hydrolase (decyclizing), EC 2.1.2.3, 3.5.4.10
   H2O + IMP <=> FAICAR  (cytosol)
   Genes: 1613__SBML_DOT SBML_DOT__peg_._829 and 1613__SBML_DOT SBML_DOT__peg_._829

22. IMP:NAD+ oxidoreductase, EC 1.1.1.205
   H2O + NAD + IMP <=> NADH + H+ + XMP  (cytosol)
   Genes: 1613__SBML_DOT SBML_DOT__peg_._867

23. ATP:GMP phosphotransferase, EC 2.7.4.8
   ATP + H+ + GMP <=> ADP + GDP  (cytosol)
   Genes: 1613__SBML_DOT SBML_DOT__peg_._164 or 1613__SBML_DOT SBML_DOT__peg_._164

24. Guanine aminohydrolase, EC 3.5.4.3
   H2O + H+ + Guanine => NH3 + XAN  (cytosol)
   Genes: 1613__SBML_DOT SBML_DOT__peg_._1805 or 1613__SBML_DOT SBML_DOT__peg_._1807

25. XMP:pyrophosphate phosphoribosyltransferase, EC 2.4.2.22, 2.4.2.8
   PRPP + XAN => PPi + H+ + XMP  (cytosol)
   Genes: 1613__SBML_DOT SBML_DOT__peg_._1582 or 1613__SBML_DOT SBML_DOT__peg_._446

26. IMP:diphosphate phospho-D-ribosyltransferase, EC 2.4.2.8
   PRPP + HYXN => PPi + H+ + IMP  (cytosol)
   Genes: 1613__SBML_DOT SBML_DOT__peg_._1582

27. AMP:diphosphate phospho-D-ribosyltransferase, EC 2.4.2.7, 2.4.2.8
   PRPP + Adenine => PPi + AMP + H+  (cytosol)
   Genes: 1613__SBML_DOT SBML_DOT__peg_._1081 or 1613__SBML_DOT SBML_DOT__peg_._1968

28. 5-phosphoribosylamine:diphosphate phospho-alpha-D-ribosyltransferase (glutamate-amidating), EC 2.4.2.14
   H2O + L-Glutamine + PRPP => PPi + L-Glutamate + H+ + 5-Phosphoribosylamine  (cytosol)
   Genes: 1613__SBML_DOT SBML_DOT__peg_._833

29. 5-Phospho-D-ribosylamine:glycine ligase (ADP-forming), EC 6.3.4.13
   ATP + Glycine + 5-Phosphoribosylamine => ADP + Phosphate + H+ + GAR  (cytosol)
   Genes: 1613__SBML_DOT SBML_DOT__peg_._828

30. ATP:GDP phosphotransferase, EC 2.7.4.6
   ATP + GDP <=> ADP + GTP  (cytosol)
   Genes: 1613__SBML_DOT SBML_DOT__peg_._1819

31. 1-(5-Phosphoribosyl)-5-amino-4-carboxyimidazole:L-aspartate ligase (ADP-forming), EC 6.3.2.6
   ATP + L-Aspartate + 5'-Phosphoribosyl-4-carboxy-5-aminoimidazole => ADP + Phosphate + H+ + SAICAR  (cytosol)
   Genes: 1613__SBML_DOT SBML_DOT__peg_._837 or (1613__SBML_DOT SBML_DOT__peg_._831 or 1613__SBML_DOT SBML_DOT__peg_._832)

32. ATP:IDP phosphotransferase, EC 2.7.4.6
   ATP + IDP <=> ADP + ITP  (cytosol)
   Genes: 1613__SBML_DOT SBML_DOT__peg_._1819

33. ADPribose ribophosphohydrolase, EC 3.6.1.-, 3.6.1.13, 3.6.1.21
   H2O + ADPribose => AMP + 2 H+ + ribose-5-phosphate  (cytosol)
   Genes: 1613__SBML_DOT SBML_DOT__peg_._2016 or 1613__SBML_DOT SBML_DOT__peg_._86

34. ATP:deoxyadenosine 5'-phosphotransferase, EC 2.7.1.76
   ATP + Deoxyadenosine <=> ADP + H+ + dAMP  (cytosol)
   Genes: (1613__SBML_DOT SBML_DOT__peg_._261 or 1613__SBML_DOT SBML_DOT__peg_._509) and (1613__SBML_DOT SBML_DOT__peg_._261 or 1613__SBML_DOT SBML_DOT__peg_._509)

35. ATP:dAMP phosphotransferase, EC 2.7.4.11, 2.7.4.3
   ATP + H+ + dAMP <=> ADP + dADP  (cytosol)
   Genes: 1613__SBML_DOT SBML_DOT__peg_._465

36. ATP:dADP phosphotransferase, EC 2.7.4.6
   ATP + dADP <=> ADP + dATP  (cytosol)
   Genes: 1613__SBML_DOT SBML_DOT__peg_._1819

37. 2'-Deoxyadenosine 5'-diphosphate:oxidized-thioredoxin 2'-oxidoreductase, EC 1.17.4.1
   ADP + trdrd => H2O + dADP + trdox  (cytosol)
   Genes: (1613__SBML_DOT SBML_DOT__peg_._1521 or 1613__SBML_DOT SBML_DOT__peg_._715) and (1613__SBML_DOT SBML_DOT__peg_._1522 or 1613__SBML_DOT SBML_DOT__peg_._713 or 1613__SBML_DOT SBML_DOT__peg_._714) and (1613__SBML_DOT SBML_DOT__peg_._716 or 1613__SBML_DOT SBML_DOT__peg_._797)

38. ATP:GTP 3'-diphosphotransferase, EC 2.7.6.5
   ATP + GTP <=> AMP + 2 H+ + Guanosine 5'-triphosphate,3'-diphosphate  (cytosol)
   Genes: 1613__SBML_DOT SBML_DOT__peg_._1219 or (1613__SBML_DOT SBML_DOT__peg_._2042 or 1613__SBML_DOT SBML_DOT__peg_._668)

39. ATP:adenosine 5'-phosphotransferase, EC 2.7.1.20, 2.7.1.74
   ATP + Adenosine <=> ADP + AMP + H+  (cytosol)
   Genes: 1613__SBML_DOT SBML_DOT__peg_._231

40. 2'-Deoxyguanosine 5'-diphosphate:oxidized-thioredoxin 2'-oxidoreductase, EC 1.17.4.1
   GDP + trdrd => H2O + dGDP + trdox  (cytosol)
   Genes: (1613__SBML_DOT SBML_DOT__peg_._1521 or 1613__SBML_DOT SBML_DOT__peg_._715) and (1613__SBML_DOT SBML_DOT__peg_._1522 or 1613__SBML_DOT SBML_DOT__peg_._713 or 1613__SBML_DOT SBML_DOT__peg_._714) and (1613__SBML_DOT SBML_DOT__peg_._716 or 1613__SBML_DOT SBML_DOT__peg_._797)

41. ATP:carbamate phosphotransferase, EC 2.7.2.2
   ATP + CO2 + NH3 <=> ADP + 2 H+ + Carbamoylphosphate  (cytosol)
   Genes: 1613__SBML_DOT SBML_DOT__peg_._1500 or 1613__SBML_DOT SBML_DOT__peg_._332

42. 5-Hydroxyisourate amidohydrolase, EC 3.5.2.17
   H2O + 5-Hydroxyisourate => H+ + 5-Hydroxy-2-oxo-4-ureido-2,5-dihydro-1H-imidazole-5-carboxylate  (cytosol)
   Genes: 1613__SBML_DOT SBML_DOT__peg_._116

43. rxn04457
   5-Hydroxy-2-oxo-4-ureido-2,5-dihydro-1H-imidazole-5-carboxylate => CO2 + (R)-Allantoin  (cytosol)

44. 2'-Deoxyadenosine 5'-triphosphate:oxydized-thioredoxin 2'-oxidoreductase, EC 1.17.4.2
   ATP + trdrd => H2O + dATP + trdox  (cytosol)
   Genes: 1613__SBML_DOT SBML_DOT__peg_._297

Genes: 1613__SBML_DOT, SBML_DOT__peg_._1582, SBML_DOT__peg_._1625, SBML_DOT__peg_._686, SBML_DOT__peg_._840, SBML_DOT__peg_._1219, SBML_DOT__peg_._909, SBML_DOT__peg_._465, SBML_DOT__peg_._297, SBML_DOT__peg_._261, SBML_DOT__peg_._509, SBML_DOT__peg_._749, SBML_DOT__peg_._1081, SBML_DOT__peg_._1968, SBML_DOT__peg_._833, SBML_DOT__peg_._1819, SBML_DOT__peg_._910, SBML_DOT__peg_._164, SBML_DOT__peg_._837, SBML_DOT__peg_._831, SBML_DOT__peg_._832, SBML_DOT__peg_._446, SBML_DOT__peg_._829, SBML_DOT__peg_._2016, SBML_DOT__peg_._86, SBML_DOT__peg_._828, SBML_DOT__peg_._1521, SBML_DOT__peg_._715, SBML_DOT__peg_._1522, SBML_DOT__peg_._713, SBML_DOT__peg_._714, SBML_DOT__peg_._716, SBML_DOT__peg_._797, SBML_DOT__peg_._2042, SBML_DOT__peg_._668, SBML_DOT__peg_._867, SBML_DOT__peg_._834, SBML_DOT__peg_._835, SBML_DOT__peg_._836, SBML_DOT__peg_._231, SBML_DOT__peg_._1500, SBML_DOT__peg_._332, SBML_DOT__peg_._116, SBML_DOT__peg_._1805, SBML_DOT__peg_._1807, SBML_DOT__peg_._830

Subsystem: Purine metabolism